Metabolic pathways - Citrobacter braakii (part 2 of 10)
KEGG pathway cbra01100
Organism: Citrobacter braakii (Prokaryotes > Bacteria > Enterobacteria > Citrobacter)
The steps and any description are KEGG's general ones. This genome's genes are matched to them by orthology.

De novo purine biosynthesis, PRPP + glutamine => IMP (module M00048, complete in this genome):
11) 1-(5'-Phosphoribosyl)-5-formamido-4-imidazolecarboxamide <=> IMP. IMP + H2O <=> 1-(5'-Phosphoribosyl)-5-formamido-4-imidazolecarboxamide (R01127, EC 3.5.4.10). Catalysed by phosphoribosylaminoimidazolecarboxamide formyltransferase / IMP cyclohydrolase: purH.

Pentose phosphate pathway (Pentose phosphate cycle) (module M00004, complete in this genome):
1) beta-D-Glucose 6-phosphate <=> D-Glucono-1,5-lactone 6-phosphate. beta-D-Glucose 6-phosphate + NADP+ <=> D-Glucono-1,5-lactone 6-phosphate + NADPH + H+ (R02736, EC 1.1.1.363, 1.1.1.49). Catalysed by glucose-6-phosphate 1-dehydrogenase: zwf (A6J81_01835). Alternatively: beta-D-Glucose 6-phosphate + NAD+ <=> D-Glucono-1,5-lactone 6-phosphate + NADH + H+ (R10907, EC 1.1.1.363). Catalysed by glucose-6-phosphate 1-dehydrogenase: zwf.
2) D-Glucono-1,5-lactone 6-phosphate <=> 6-Phospho-D-gluconate. D-Glucono-1,5-lactone 6-phosphate + H2O <=> 6-Phospho-D-gluconate (R02035, EC 3.1.1.31). Catalysed by 6-phosphogluconolactonase: A6J81_09165.
3) 6-Phospho-D-gluconate <=> D-Ribulose 5-phosphate. 6-Phospho-D-gluconate + NADP+ <=> D-Ribulose 5-phosphate + CO2 + NADPH + H+ (R01528, EC 1.1.1.44). Catalysed by 6-phosphogluconate dehydrogenase: A6J81_00910. Alternatively: 6-Phospho-D-gluconate + NAD+ <=> D-Ribulose 5-phosphate + CO2 + NADH + H+ (R10221, EC 1.1.1.343). Catalysed by 6-phosphogluconate dehydrogenase: A6J81_00910.
4) D-Ribulose 5-phosphate <=> D-Xylulose 5-phosphate (R01529, EC 5.1.3.1). Catalysed by ribulose-phosphate 3-epimerase: A6J81_18990.
5) From the product of step 3: D-Ribulose 5-phosphate <=> D-Ribose 5-phosphate. D-Ribose 5-phosphate <=> D-Ribulose 5-phosphate (R01056, EC 5.3.1.6). Catalysed by ribose 5-phosphate isomerase A: A6J81_21495.
6) D-Ribose 5-phosphate + D-Xylulose 5-phosphate <=> Sedoheptulose 7-phosphate + D-Glyceraldehyde 3-phosphate. Sedoheptulose 7-phosphate + D-Glyceraldehyde 3-phosphate <=> D-Ribose 5-phosphate + D-Xylulose 5-phosphate (R01641, EC 2.2.1.1). Catalysed by transketolase: A6J81_08285, A6J81_08290, A6J81_10185, A6J81_10190, tkt (A6J81_21370), tkt (A6J81_24035).
7) Sedoheptulose 7-phosphate + D-Glyceraldehyde 3-phosphate <=> D-Erythrose 4-phosphate + D-Fructose 6-phosphate (R08575, EC 2.2.1.2). Catalysed by transaldolase: tal (A6J81_13410).
8) D-Erythrose 4-phosphate + D-Xylulose 5-phosphate <=> D-Fructose 6-phosphate + D-Glyceraldehyde 3-phosphate. D-Fructose 6-phosphate + D-Glyceraldehyde 3-phosphate <=> D-Erythrose 4-phosphate + D-Xylulose 5-phosphate (R01067, EC 2.2.1.1). Catalysed by transketolase: A6J81_08285, A6J81_08290, A6J81_10185, A6J81_10190, tkt.
9) D-Fructose 6-phosphate <=> alpha-D-Glucose 6-phosphate. alpha-D-Glucose 6-phosphate <=> D-Fructose 6-phosphate (R13199, EC 5.3.1.9). Catalysed by glucose-6-phosphate isomerase: A6J81_15475; glucose-6-phosphate isomerase, archaeal: A6J81_13280, A6J81_13285.
10) alpha-D-Glucose 6-phosphate <=> beta-D-Glucose 6-phosphate (R02739, EC 5.1.3.15, 5.3.1.9). Catalysed by glucose-6-phosphate 1-epimerase: A6J81_02490; glucose-6-phosphate isomerase: A6J81_15475; glucose-6-phosphate isomerase, archaeal: A6J81_13280, A6J81_13285.

Valine/isoleucine biosynthesis, pyruvate => valine / 2-oxobutanoate => isoleucine (module M00019, complete in this genome):
1) Pyruvate <=> (S)-2-Acetolactate. (S)-2-Acetolactate + CO2 <=> 2 Pyruvate (R00226, EC 2.2.1.6). Catalysed by acetolactate synthase I/II/III large subunit: A6J81_13000, A6J81_16970, A6J81_17415; acetolactate synthase I/III small subunit: A6J81_12995, ilvN (A6J81_17420); acetolactate synthase II small subunit: A6J81_16965.
2) (S)-2-Acetolactate <=> 3-Hydroxy-3-methyl-2-oxobutanoic acid (R05071, EC 1.1.1.86). Catalysed by ketol-acid reductoisomerase: A6J81_16935.
3) 3-Hydroxy-3-methyl-2-oxobutanoic acid => (R)-2,3-Dihydroxy-3-methylbutanoate. (R)-2,3-Dihydroxy-3-methylbutanoate + NADP+ <=> 3-Hydroxy-3-methyl-2-oxobutanoic acid + NADPH + H+ (R04440, EC 1.1.1.86). Catalysed by ketol-acid reductoisomerase: A6J81_16935.
* Alternative to steps 2-3: (S)-2-Acetolactate => (R)-2,3-Dihydroxy-3-methylbutanoate. (R)-2,3-Dihydroxy-3-methylbutanoate + NADP+ <=> (S)-2-Acetolactate + NADPH + H+ (R04439, EC 1.1.1.86). Catalysed by ketol-acid reductoisomerase: A6J81_16935.
4) (R)-2,3-Dihydroxy-3-methylbutanoate <=> 3-Methyl-2-oxobutanoic acid. (R)-2,3-Dihydroxy-3-methylbutanoate <=> 3-Methyl-2-oxobutanoic acid + H2O (R04441, EC 4.2.1.9). Catalysed by dihydroxy-acid dehydratase: A6J81_16955.
5) 3-Methyl-2-oxobutanoic acid <=> L-Valine. L-Valine + 2-Oxoglutarate <=> 3-Methyl-2-oxobutanoic acid + L-Glutamate (R01214, EC 2.6.1.42). Catalysed by branched-chain amino acid aminotransferase: A6J81_16960.
6) New starting compound: 2-Oxobutanoate <=> (S)-2-Aceto-2-hydroxybutanoate. Pyruvate + 2-Oxobutanoate <=> (S)-2-Aceto-2-hydroxybutanoate + CO2 (R08648, EC 2.2.1.6). Catalysed by acetolactate synthase I/II/III large subunit: A6J81_13000, A6J81_16970, A6J81_17415; acetolactate synthase I/III small subunit: A6J81_12995, ilvN; acetolactate synthase II small subunit: A6J81_16965.
7) (S)-2-Aceto-2-hydroxybutanoate <=> (R)-3-Hydroxy-3-methyl-2-oxopentanoate (R05069, EC 1.1.1.86). Catalysed by ketol-acid reductoisomerase: A6J81_16935.
8) (R)-3-Hydroxy-3-methyl-2-oxopentanoate => (R)-2,3-Dihydroxy-3-methylpentanoate. (R)-2,3-Dihydroxy-3-methylpentanoate + NADP+ <=> (R)-3-Hydroxy-3-methyl-2-oxopentanoate + NADPH + H+ (R05068, EC 1.1.1.86). Catalysed by ketol-acid reductoisomerase: A6J81_16935.
9) (R)-2,3-Dihydroxy-3-methylpentanoate <=> (S)-3-Methyl-2-oxopentanoic acid. (R)-2,3-Dihydroxy-3-methylpentanoate <=> (S)-3-Methyl-2-oxopentanoic acid + H2O (R05070, EC 4.2.1.9). Catalysed by dihydroxy-acid dehydratase: A6J81_16955.
10) (S)-3-Methyl-2-oxopentanoic acid <=> L-Isoleucine. L-Isoleucine + 2-Oxoglutarate <=> (S)-3-Methyl-2-oxopentanoic acid + L-Glutamate (R02199, EC 2.6.1.42). Catalysed by branched-chain amino acid aminotransferase: A6J81_16960.

Heme biosynthesis, plants and bacteria, glutamate => heme (module M00121, complete in this genome):
1) L-Glutamate <=> L-Glutamyl-tRNA(Glu). tRNA(Glu) + L-Glutamate + ATP <=> L-Glutamyl-tRNA(Glu) + Diphosphate + AMP (R05578, EC 6.1.1.17). Catalysed by glutamyl-tRNA synthetase: A6J81_24325.
2) L-Glutamyl-tRNA(Glu) <=> (S)-4-Amino-5-oxopentanoate. L-Glutamyl-tRNA(Glu) + NADPH + H+ <=> (S)-4-Amino-5-oxopentanoate + tRNA(Glu) + NADP+ (R04109, EC 1.2.1.70). Catalysed by glutamyl-tRNA reductase: A6J81_05990.
3) (S)-4-Amino-5-oxopentanoate <=> 5-Aminolevulinate. 5-Aminolevulinate <=> (S)-4-Amino-5-oxopentanoate (R02272, EC 5.4.3.8). Catalysed by glutamate-1-semialdehyde 2,1-aminomutase: hemL (A6J81_12585).
4) 5-Aminolevulinate <=> Porphobilinogen. 2 5-Aminolevulinate <=> Porphobilinogen + 2 H2O (R00036, EC 4.2.1.24). Catalysed by porphobilinogen synthase: A6J81_11405.
5) Porphobilinogen <=> Hydroxymethylbilane. 4 Porphobilinogen + H2O <=> Hydroxymethylbilane + 4 Ammonia (R00084, EC 2.5.1.61). Catalysed by hydroxymethylbilane synthase: A6J81_16765.
6) Hydroxymethylbilane <=> Uroporphyrinogen III. Hydroxymethylbilane <=> Uroporphyrinogen III + H2O (R03165, EC 4.2.1.75). Catalysed by uroporphyrinogen-III synthase: A6J81_16770.
7) Uroporphyrinogen III <=> Coproporphyrinogen III. Uroporphyrinogen III <=> Coproporphyrinogen III + 4 CO2 (R03197, EC 4.1.1.37). Catalysed by uroporphyrinogen decarboxylase: A6J81_15700.
8) Coproporphyrinogen III <=> Protoporphyrinogen IX. Coproporphyrinogen III + Oxygen <=> Protoporphyrinogen IX + 2 CO2 + 2 H2O (R03220, EC 1.3.3.3). Catalysed by coproporphyrinogen III oxidase: A6J81_24135. Alternatively: Coproporphyrinogen III + 2 S-Adenosyl-L-methionine <=> Protoporphyrinogen IX + 2 CO2 + 2 L-Methionine + 2 5'-Deoxyadenosine (R06895, EC 1.3.98.3). Catalysed by oxygen-independent coproporphyrinogen III oxidase: hemN (A6J81_16470).
9) Protoporphyrinogen IX <=> Protoporphyrin. Protoporphyrinogen IX + 3 Quinone <=> Protoporphyrin + 3 Hydroquinone (R09489, EC 1.3.5.3). Catalysed by menaquinone-dependent protoporphyrinogen oxidase: A6J81_16555.
10) Protoporphyrin <=> Heme. Protoporphyrin + Fe2+ <=> Heme + 2 H+ (R00310, EC 4.98.1.1). Catalysed by protoporphyrin/coproporphyrin ferrochelatase: A6J81_10785.

Histidine biosynthesis, PRPP => histidine (module M00026, complete in this genome):
1) 5-Phospho-alpha-D-ribose 1-diphosphate <=> 1-(5-Phospho-D-ribosyl)-ATP. 1-(5-Phospho-D-ribosyl)-ATP + Diphosphate <=> ATP + 5-Phospho-alpha-D-ribose 1-diphosphate (R01071, EC 2.4.2.17). Catalysed by ATP phosphoribosyltransferase: A6J81_00955.
2) 1-(5-Phospho-D-ribosyl)-ATP <=> Phosphoribosyl-AMP. 1-(5-Phospho-D-ribosyl)-ATP + H2O <=> Phosphoribosyl-AMP + Diphosphate (R04035, EC 3.6.1.31). Catalysed by phosphoribosyl-AMP cyclohydrolase / phosphoribosyl-ATP pyrophosphohydrolase: A6J81_00920.
3) Phosphoribosyl-AMP <=> 5-(5-Phospho-D-ribosylaminoformimino)-1-(5-phosphoribosyl)-imidazole-4-carboxamide. Phosphoribosyl-AMP + H2O <=> 5-(5-Phospho-D-ribosylaminoformimino)-1-(5-phosphoribosyl)-imidazole-4-carboxamide (R04037, EC 3.5.4.19). Catalysed by phosphoribosyl-AMP cyclohydrolase / phosphoribosyl-ATP pyrophosphohydrolase: A6J81_00920.
4) 5-(5-Phospho-D-ribosylaminoformimino)-1-(5-phosphoribosyl)-imidazole-4-carboxamide <=> N-(5'-Phospho-D-1'-ribulosylformimino)-5-amino-1-(5''-phospho-D-ribosyl)-4-imidazolecarboxamide (R04640, EC 5.3.1.16). Catalysed by phosphoribosylformimino-5-aminoimidazole carboxamide ribotide isomerase: hisA (A6J81_00930).
5) N-(5'-Phospho-D-1'-ribulosylformimino)-5-amino-1-(5''-phospho-D-ribosyl)-4-imidazolecarboxamide <=> D-erythro-1-(Imidazol-4-yl)glycerol 3-phosphate. N-(5'-Phospho-D-1'-ribulosylformimino)-5-amino-1-(5''-phospho-D-ribosyl)-4-imidazolecarboxamide + L-Glutamine <=> D-erythro-1-(Imidazol-4-yl)glycerol 3-phosphate + 1-(5'-Phosphoribosyl)-5-amino-4-imidazolecarboxamide + L-Glutamate (R04558, EC 4.3.2.10). Catalysed by imidazole glycerol-phosphate synthase subunit HisF: hisF (A6J81_00925); imidazole glycerol-phosphate synthase subunit HisH: hisH (A6J81_00935).
6) D-erythro-1-(Imidazol-4-yl)glycerol 3-phosphate <=> 3-(Imidazol-4-yl)-2-oxopropyl phosphate. D-erythro-1-(Imidazol-4-yl)glycerol 3-phosphate <=> 3-(Imidazol-4-yl)-2-oxopropyl phosphate + H2O (R03457, EC 4.2.1.19). Catalysed by imidazoleglycerol-phosphate dehydratase / histidinol-phosphatase: A6J81_00940.
7) 3-(Imidazol-4-yl)-2-oxopropyl phosphate <=> L-Histidinol phosphate. L-Histidinol phosphate + 2-Oxoglutarate <=> 3-(Imidazol-4-yl)-2-oxopropyl phosphate + L-Glutamate (R03243, EC 2.6.1.9). Catalysed by histidinol-phosphate aminotransferase: A6J81_00945.
8) L-Histidinol phosphate <=> L-Histidinol. L-Histidinol phosphate + H2O <=> L-Histidinol + Orthophosphate (R03013, EC 3.1.3.15). Catalysed by imidazoleglycerol-phosphate dehydratase / histidinol-phosphatase: A6J81_00940.
9) L-Histidinol <=> L-Histidinal. L-Histidinol + NAD+ <=> L-Histidinal + NADH + H+ (R03012, EC 1.1.1.23). Catalysed by histidinol dehydrogenase: hisD (A6J81_00950).
10) L-Histidinal <=> L-Histidine. L-Histidinal + H2O + NAD+ <=> L-Histidine + NADH + H+ (R01163, EC 1.1.1.23). Catalysed by histidinol dehydrogenase: hisD.

KDO2-lipid A biosynthesis, Raetz pathway, LpxL-LpxM type (module M00060, complete in this genome):
1) UDP-N-acetyl-alpha-D-glucosamine <=> UDP-3-O-(3-hydroxytetradecanoyl)-N-acetylglucosamine. (3R)-3-Hydroxytetradecanoyl-[acyl-carrier protein] + UDP-N-acetyl-alpha-D-glucosamine <=> Acyl-carrier protein + UDP-3-O-(3-hydroxytetradecanoyl)-N-acetylglucosamine (R04567, EC 2.3.1.129). Catalysed by UDP-N-acetylglucosamine acyltransferase: A6J81_12445.
2) UDP-3-O-(3-hydroxytetradecanoyl)-N-acetylglucosamine <=> UDP-3-O-(3-hydroxytetradecanoyl)-D-glucosamine. UDP-3-O-(3-hydroxytetradecanoyl)-N-acetylglucosamine + H2O <=> UDP-3-O-(3-hydroxytetradecanoyl)-D-glucosamine + Acetate (R04587, EC 3.5.1.108). Catalysed by UDP-3-O-[3-hydroxymyristoyl] N-acetylglucosamine deacetylase: lpxC (A6J81_12900).
3) UDP-3-O-(3-hydroxytetradecanoyl)-D-glucosamine <=> UDP-2,3-bis(3-hydroxytetradecanoyl)glucosamine. UDP-3-O-(3-hydroxytetradecanoyl)-D-glucosamine + (3R)-3-Hydroxytetradecanoyl-[acyl-carrier protein] <=> UDP-2,3-bis(3-hydroxytetradecanoyl)glucosamine + Acyl-carrier protein (R04550, EC 2.3.1.191). Catalysed by UDP-3-O-[3-hydroxymyristoyl] glucosamine N-acyltransferase: lpxD (A6J81_12455).
4) UDP-2,3-bis(3-hydroxytetradecanoyl)glucosamine <=> Lipid X. UDP-2,3-bis(3-hydroxytetradecanoyl)glucosamine + H2O <=> UMP + Lipid X (R04549, EC 3.6.1.54). Catalysed by UDP-2,3-diacylglucosamine hydrolase: lpxH (A6J81_10505).
5) UDP-2,3-bis(3-hydroxytetradecanoyl)glucosamine + Lipid X <=> Lipid A disaccharide. UDP-2,3-bis(3-hydroxytetradecanoyl)glucosamine + Lipid X <=> UDP + Lipid A disaccharide (R04606, EC 2.4.1.182). Catalysed by lipid-A-disaccharide synthase: A6J81_12440.
6) Lipid A disaccharide <=> 2,3,2'3'-Tetrakis(3-hydroxytetradecanoyl)-D-glucosaminyl-1,6-beta-D-glucosamine 1,4'-bisphosphate. ATP + Lipid A disaccharide <=> ADP + 2,3,2'3'-Tetrakis(3-hydroxytetradecanoyl)-D-glucosaminyl-1,6-beta-D-glucosamine 1,4'-bisphosphate (R04657, EC 2.7.1.130). Catalysed by tetraacyldisaccharide 4'-kinase: A6J81_08190.
7) 2,3,2'3'-Tetrakis(3-hydroxytetradecanoyl)-D-glucosaminyl-1,6-beta-D-glucosamine 1,4'-bisphosphate <=> 3-Deoxy-D-manno-octulosonyl-lipid IV(A). 2,3,2'3'-Tetrakis(3-hydroxytetradecanoyl)-D-glucosaminyl-1,6-beta-D-glucosamine 1,4'-bisphosphate + CMP-3-deoxy-D-manno-octulosonate <=> 3-Deoxy-D-manno-octulosonyl-lipid IV(A) + CMP (R04658, EC 2.4.99.12). Catalysed by 3-deoxy-D-manno-octulosonic-acid transferase: A6J81_17790.
8) 3-Deoxy-D-manno-octulosonyl-lipid IV(A) <=> KDO2-lipid IVA. 3-Deoxy-D-manno-octulosonyl-lipid IV(A) + CMP-3-deoxy-D-manno-octulosonate <=> KDO2-lipid IVA + CMP (R05074, EC 2.4.99.13). Catalysed by 3-deoxy-D-manno-octulosonic-acid transferase: A6J81_17790.
9) KDO2-lipid IVA <=> Lauroyl-KDO2-lipid IV(A). Dodecanoyl-[acyl-carrier protein] + KDO2-lipid IVA <=> Lauroyl-KDO2-lipid IV(A) + Acyl-carrier protein (R05146, EC 2.3.1.241). Catalysed by Kdo2-lipid IVA lauroyltransferase/acyltransferase: A6J81_07370.
10) Lauroyl-KDO2-lipid IV(A) <=> KDO2-lipid A. Tetradecanoyl-[acp] + Lauroyl-KDO2-lipid IV(A) <=> KDO2-lipid A + Acyl-carrier protein (R05075, EC 2.3.1.243). Catalysed by lauroyl-Kdo2-lipid IVA myristoyltransferase: msbB (A6J81_01820).

Glycolysis (Embden-Meyerhof pathway), glucose => pyruvate (module M00001, complete in this genome):
1) alpha-D-Glucose <=> alpha-D-Glucose 6-phosphate. ATP + alpha-D-Glucose <=> ADP + alpha-D-Glucose 6-phosphate (R01786, EC 2.7.1.2). Catalysed by glucokinase: A6J81_24400.
2) alpha-D-Glucose 6-phosphate <=> D-Fructose 6-phosphate. Reaction R13199 (A6J81_15475, A6J81_13280, A6J81_13285), as in step 9 of module M00004.
3) D-Fructose 6-phosphate <=> D-Fructose 1,6-bisphosphate. ATP + D-Fructose 6-phosphate <=> ADP + D-Fructose 1,6-bisphosphate (R00756, EC 2.7.1.11). Catalysed by 6-phosphofructokinase 1: pfkA (A6J81_16150); 6-phosphofructokinase 2: A6J81_02795.
4) D-Fructose 1,6-bisphosphate <=> Glycerone phosphate + D-Glyceraldehyde 3-phosphate (R01068, EC 4.1.2.13). Catalysed by fructose-bisphosphate aldolase, class II: A6J81_15160, A6J81_17660, A6J81_17665, A6J81_21440; fructose-bisphosphate aldolase, class I: A6J81_00540.
5) Glycerone phosphate <=> D-Glyceraldehyde 3-phosphate. D-Glyceraldehyde 3-phosphate <=> Glycerone phosphate (R01015, EC 5.3.1.1). Catalysed by triosephosphate isomerase (TIM): A6J81_16125.
6) D-Glyceraldehyde 3-phosphate <=> 3-Phospho-D-glyceroyl phosphate. D-Glyceraldehyde 3-phosphate + Orthophosphate + NAD+ <=> 3-Phospho-D-glyceroyl phosphate + NADH + H+ (R01061, EC 1.2.1.12). Catalysed by glyceraldehyde 3-phosphate dehydrogenase (phosphorylating): A6J81_02495, gap (A6J81_04810).
7) 3-Phospho-D-glyceroyl phosphate <=> 3-Phospho-D-glycerate. ATP + 3-Phospho-D-glycerate <=> ADP + 3-Phospho-D-glyceroyl phosphate (R01512, EC 2.7.2.3). Catalysed by phosphoglycerate kinase: A6J81_21435.
8) 3-Phospho-D-glycerate <=> 2-Phospho-D-glycerate. 2-Phospho-D-glycerate <=> 3-Phospho-D-glycerate (R01518, EC 5.4.2.11, 5.4.2.12). Catalysed by 2,3-bisphosphoglycerate-dependent phosphoglycerate mutase: A6J81_09225; 2,3-bisphosphoglycerate-independent phosphoglycerate mutase: A6J81_17880; 2,3-bisphosphoglycerate-dependent phosphoglycerate mutase: A6J81_13485.
9) 2-Phospho-D-glycerate <=> Phosphoenolpyruvate. 2-Phospho-D-glycerate <=> Phosphoenolpyruvate + H2O (R00658, EC 4.2.1.11). Catalysed by enolase 1/2/3: A6J81_22170.
10) Phosphoenolpyruvate <=> Pyruvate. ATP + Pyruvate <=> ADP + Phosphoenolpyruvate (R00200, EC 2.7.1.40). Catalysed by pyruvate kinase: pyk (A6J81_01825), A6J81_03080.

Lysine biosynthesis, succinyl-DAP pathway, aspartate => lysine (module M00016, complete in this genome):
1) L-Aspartate <=> 4-Phospho-L-aspartate. ATP + L-Aspartate <=> ADP + 4-Phospho-L-aspartate (R00480, EC 2.7.2.4). Catalysed by aspartate kinase: A6J81_06025, A6J81_15490; bifunctional aspartokinase / homoserine dehydrogenase 1: A6J81_13435; bifunctional aspartokinase / homoserine dehydrogenase 2: metL (A6J81_16010).
2) 4-Phospho-L-aspartate <=> L-Aspartate 4-semialdehyde. L-Aspartate 4-semialdehyde + Orthophosphate + NADP+ <=> 4-Phospho-L-aspartate + NADPH + H+ (R02291, EC 1.2.1.11). Catalysed by aspartate-semialdehyde dehydrogenase: asd (A6J81_18780).
3) L-Aspartate 4-semialdehyde <=> (2S,4S)-4-Hydroxy-2,3,4,5-tetrahydrodipicolinate. L-Aspartate 4-semialdehyde + Pyruvate <=> (2S,4S)-4-Hydroxy-2,3,4,5-tetrahydrodipicolinate + H2O (R10147, EC 4.3.3.7). Catalysed by 4-hydroxy-tetrahydrodipicolinate synthase: A6J81_04055, A6J81_23965.
4) (2S,4S)-4-Hydroxy-2,3,4,5-tetrahydrodipicolinate <=> 2,3,4,5-Tetrahydrodipicolinate. 2,3,4,5-Tetrahydrodipicolinate + NAD+ + H2O <=> (2S,4S)-4-Hydroxy-2,3,4,5-tetrahydrodipicolinate + NADH + H+ (R04198, EC 1.17.1.8). Catalysed by 4-hydroxy-tetrahydrodipicolinate reductase: A6J81_13245. Alternatively: 2,3,4,5-Tetrahydrodipicolinate + NADP+ + H2O <=> (2S,4S)-4-Hydroxy-2,3,4,5-tetrahydrodipicolinate + NADPH + H+ (R04199, EC 1.17.1.8). Catalysed by 4-hydroxy-tetrahydrodipicolinate reductase: A6J81_13245.
5) 2,3,4,5-Tetrahydrodipicolinate <=> N-Succinyl-2-L-amino-6-oxoheptanedioate. Succinyl-CoA + 2,3,4,5-Tetrahydrodipicolinate + H2O <=> CoA + N-Succinyl-2-L-amino-6-oxoheptanedioate (R04365, EC 2.3.1.117). Catalysed by 2,3,4,5-tetrahydropyridine-2,6-dicarboxylate N-succinyltransferase: dapD (A6J81_12530).
6) N-Succinyl-2-L-amino-6-oxoheptanedioate <=> N-Succinyl-LL-2,6-diaminoheptanedioate. N-Succinyl-LL-2,6-diaminoheptanedioate + 2-Oxoglutarate <=> N-Succinyl-2-L-amino-6-oxoheptanedioate + L-Glutamate (R04475, EC 2.6.1.17). Catalysed by acetylornithine/N-succinyldiaminopimelate aminotransferase: A6J81_19095.
7) N-Succinyl-LL-2,6-diaminoheptanedioate <=> LL-2,6-Diaminoheptanedioate. N-Succinyl-LL-2,6-diaminoheptanedioate + H2O <=> Succinate + LL-2,6-Diaminoheptanedioate (R02734, EC 3.5.1.18). Catalysed by succinyl-diaminopimelate desuccinylase: A6J81_24000.
8) LL-2,6-Diaminoheptanedioate <=> meso-2,6-Diaminoheptanedioate (R02735, EC 5.1.1.7). Catalysed by diaminopimelate epimerase: A6J81_16745.
9) meso-2,6-Diaminoheptanedioate <=> L-Lysine. meso-2,6-Diaminoheptanedioate <=> L-Lysine + CO2 (R00451, EC 4.1.1.20). Catalysed by diaminopimelate decarboxylase: A6J81_21850.

Methionine biosynthesis, aspartate => homoserine => methionine (module M00017, complete in this genome):
1) L-Aspartate <=> 4-Phospho-L-aspartate. Reaction R00480 (A6J81_06025, A6J81_15490, A6J81_13435, metL), as in step 1 of module M00016.
2) 4-Phospho-L-aspartate <=> L-Aspartate 4-semialdehyde. Reaction R02291 (asd), as in step 2 of module M00016.
3) L-Aspartate 4-semialdehyde <=> L-Homoserine. L-Homoserine + NAD+ <=> L-Aspartate 4-semialdehyde + NADH + H+ (R01773, EC 1.1.1.3). Catalysed by bifunctional aspartokinase / homoserine dehydrogenase 1: A6J81_13435; bifunctional aspartokinase / homoserine dehydrogenase 2: metL. Alternatively: L-Homoserine + NADP+ <=> L-Aspartate 4-semialdehyde + NADPH + H+ (R01775, EC 1.1.1.3). Catalysed by bifunctional aspartokinase / homoserine dehydrogenase 1: A6J81_13435; bifunctional aspartokinase / homoserine dehydrogenase 2: metL.
4) L-Homoserine <=> O-Succinyl-L-homoserine. Succinyl-CoA + L-Homoserine <=> CoA + O-Succinyl-L-homoserine (R01777, EC 2.3.1.46). Catalysed by homoserine O-succinyltransferase/O-acetyltransferase: A6J81_15625.
5) O-Succinyl-L-homoserine <=> L-Cystathionine. O-Succinyl-L-homoserine + L-Cysteine <=> L-Cystathionine + Succinate (R03260, EC 2.5.1.48). Catalysed by cystathionine gamma-synthase: A6J81_16015.
6) From the product of step 3: L-Homoserine <=> O-Phospho-L-homoserine. ATP + L-Homoserine <=> ADP + O-Phospho-L-homoserine (R01771, EC 2.7.1.39). Catalysed by homoserine kinase: A6J81_13430.
7) O-Phospho-L-homoserine <=> L-Cystathionine. Reaction R13363. No gene is listed for this step.
8) L-Cystathionine <=> L-Homocysteine. L-Cystathionine + H2O <=> L-Homocysteine + Ammonia + Pyruvate (R01286, EC 4.4.1.13). Catalysed by cysteine-S-conjugate beta-lyase: A6J81_13810, A6J81_20955; cysteine-S-conjugate beta-lyase: A6J81_03685, A6J81_15435, A6J81_23080.
9) L-Homocysteine <=> L-Methionine. 5-Methyltetrahydrofolate + L-Homocysteine <=> Tetrahydrofolate + L-Methionine (R00946, EC 2.1.1.13). Catalysed by 5-methyltetrahydrofolate--homocysteine methyltransferase: A6J81_15600. Alternatively: 5-Methyltetrahydropteroyltri-L-glutamate + L-Homocysteine <=> Tetrahydropteroyltri-L-glutamate + L-Methionine (R04405, EC 2.1.1.14). Catalysed by 5-methyltetrahydropteroyltriglutamate--homocysteine methyltransferase: A6J81_16660.

Cobalamin biosynthesis, cobyrinate a,c-diamide => cobalamin (module M00122, complete in this genome):
1) Cob(II)yrinate a,c diamide <=> Adenosyl cobyrinate a,c diamide. 2 ATP + 2 Cob(II)yrinate a,c diamide + [Reduced NADPH---hemoprotein reductase] <=> 2 Triphosphate + 2 Adenosyl cobyrinate a,c diamide + [Oxidized NADPH---hemoprotein reductase] (R12184, EC 2.5.1.17). Catalysed by cob(I)alamin adenosyltransferase: A6J81_20540; cob(I)alamin adenosyltransferase: cobO (A6J81_05330), cobO (A6J81_09380).
2) Adenosyl cobyrinate a,c diamide <=> Adenosyl cobyrinate hexaamide. Adenosyl cobyrinate a,c diamide + 4 L-Glutamine + 4 ATP + 4 H2O <=> Adenosyl cobyrinate hexaamide + 4 L-Glutamate + 4 Orthophosphate + 4 ADP (R05225, EC 6.3.5.10). Catalysed by adenosylcobyric acid synthase: A6J81_01220.
3) Adenosyl cobyrinate hexaamide <=> Adenosyl cobinamide. ATP + Adenosyl cobyrinate hexaamide + (R)-1-Aminopropan-2-ol <=> ADP + Orthophosphate + Adenosyl cobinamide (R07302, EC 6.3.1.10). Catalysed by adenosylcobinamide-phosphate synthase: A6J81_01145.
4) Adenosyl cobinamide <=> Adenosyl cobinamide phosphate. Adenosyl cobinamide + ATP <=> Adenosyl cobinamide phosphate + ADP (R05221, EC 2.7.1.156). Catalysed by adenosylcobinamide kinase / adenosylcobinamide-phosphate guanylyltransferase: A6J81_01225. Alternatively: Adenosyl cobinamide + GTP <=> Adenosyl cobinamide phosphate + GDP (R06558, EC 2.7.1.156). Catalysed by adenosylcobinamide kinase / adenosylcobinamide-phosphate guanylyltransferase: A6J81_01225.
* Alternative to steps 3-4: Adenosyl cobyrinate hexaamide <=> Adenosyl cobinamide phosphate. Adenosyl cobyrinate hexaamide + D-1-Aminopropan-2-ol O-phosphate + ATP <=> Adenosyl cobinamide phosphate + ADP + Orthophosphate (R06529, EC 6.3.1.10). Catalysed by adenosylcobinamide-phosphate synthase: A6J81_01145.
5) Adenosyl cobinamide phosphate <=> Adenosine-GDP-cobinamide. Adenosyl cobinamide phosphate + GTP <=> Adenosine-GDP-cobinamide + Diphosphate (R05222, EC 2.7.7.62). Catalysed by adenosylcobinamide kinase / adenosylcobinamide-phosphate guanylyltransferase: A6J81_01225.
6) New starting compound: Dimethylbenzimidazole <=> N1-(5-Phospho-alpha-D-ribosyl)-5,6-dimethylbenzimidazole. Nicotinate D-ribonucleotide + Dimethylbenzimidazole <=> Nicotinate + N1-(5-Phospho-alpha-D-ribosyl)-5,6-dimethylbenzimidazole + H+ (R04148, EC 2.4.2.21). Catalysed by nicotinate-nucleotide--dimethylbenzimidazole phosphoribosyltransferase: cobT (A6J81_01235).
7) N1-(5-Phospho-alpha-D-ribosyl)-5,6-dimethylbenzimidazole <=> alpha-Ribazole. N1-(5-Phospho-alpha-D-ribosyl)-5,6-dimethylbenzimidazole + H2O <=> alpha-Ribazole + Orthophosphate (R04594, EC 3.1.3.73). Catalysed by alpha-ribazole phosphatase: A6J81_09885.
8) Adenosine-GDP-cobinamide + alpha-Ribazole <=> Cobamide coenzyme. Cobamide coenzyme + GMP <=> Adenosine-GDP-cobinamide + alpha-Ribazole (R05223, EC 2.7.8.26). Catalysed by adenosylcobinamide-GDP ribazoletransferase: A6J81_01230.

Pimeloyl-ACP biosynthesis, BioC-BioH pathway, malonyl-ACP => pimeloyl-ACP (module M00572, complete in this genome):
1) Malonyl-[acyl-carrier protein] <=> Malonyl-[acp] methyl ester. S-Adenosyl-L-methionine + Malonyl-[acyl-carrier protein] <=> S-Adenosyl-L-homocysteine + Malonyl-[acp] methyl ester (R09543, EC 2.1.1.197). Catalysed by malonyl-CoA O-methyltransferase: A6J81_09110.
2) Malonyl-[acp] methyl ester <=> 3-Ketoglutaryl-[acp] methyl ester. Malonyl-[acp] methyl ester + Malonyl-[acyl-carrier protein] <=> 3-Ketoglutaryl-[acp] methyl ester + CO2 + Acyl-carrier protein (R10115, EC 2.3.1.179, 2.3.1.41). Catalysed by 3-oxoacyl-[acyl-carrier-protein] synthase I: A6J81_24585; 3-oxoacyl-[acyl-carrier-protein] synthase II: A6J81_07080.
3) 3-Ketoglutaryl-[acp] methyl ester <=> 3-Hydroxyglutaryl-[acp] methyl ester. 3-Ketoglutaryl-[acp] methyl ester + NADPH + H+ <=> 3-Hydroxyglutaryl-[acp] methyl ester + NADP+ (R10116, EC 1.1.1.100). Catalysed by 3-oxoacyl-[acyl-carrier protein] reductase: A6J81_07090, A6J81_08735.
4) 3-Hydroxyglutaryl-[acp] methyl ester <=> Enoylglutaryl-[acp] methyl ester. 3-Hydroxyglutaryl-[acp] methyl ester <=> Enoylglutaryl-[acp] methyl ester + H2O (R10117, EC 4.2.1.59). Catalysed by 3-hydroxyacyl-[acyl-carrier-protein] dehydratase: fabZ.
5) Enoylglutaryl-[acp] methyl ester <=> Glutaryl-[acp] methyl ester. Enoylglutaryl-[acp] methyl ester + NADPH + H+ <=> Glutaryl-[acp] methyl ester + NADP+ (R10118, EC 1.3.1.10). Catalysed by enoyl-[acyl-carrier protein] reductase I: fabI.
6) Glutaryl-[acp] methyl ester <=> 3-Ketopimeloyl-[acp] methyl ester. Glutaryl-[acp] methyl ester + Malonyl-[acyl-carrier protein] <=> 3-Ketopimeloyl-[acp] methyl ester + CO2 + Acyl-carrier protein (R10119, EC 2.3.1.179, 2.3.1.41). Catalysed by 3-oxoacyl-[acyl-carrier-protein] synthase I: A6J81_24585; 3-oxoacyl-[acyl-carrier-protein] synthase II: A6J81_07080.
7) 3-Ketopimeloyl-[acp] methyl ester <=> 3-Hydroxypimeloyl-[acp] methyl ester. 3-Ketopimeloyl-[acp] methyl ester + NADPH + H+ <=> 3-Hydroxypimeloyl-[acp] methyl ester + NADP+ (R10120, EC 1.1.1.100). Catalysed by 3-oxoacyl-[acyl-carrier protein] reductase: A6J81_07090, A6J81_08735.
8) 3-Hydroxypimeloyl-[acp] methyl ester <=> Enoylpimeloyl-[acp] methyl ester. 3-Hydroxypimeloyl-[acp] methyl ester <=> Enoylpimeloyl-[acp] methyl ester + H2O (R10121, EC 4.2.1.59). Catalysed by 3-hydroxyacyl-[acyl-carrier-protein] dehydratase: fabZ.
9) Enoylpimeloyl-[acp] methyl ester <=> Pimeloyl-[acyl-carrier protein] methyl ester. Enoylpimeloyl-[acp] methyl ester + NADPH + H+ <=> Pimeloyl-[acyl-carrier protein] methyl ester + NADP+ (R10122, EC 1.3.1.10). Catalysed by enoyl-[acyl-carrier protein] reductase I: fabI.
10) Pimeloyl-[acyl-carrier protein] methyl ester <=> Pimeloyl-[acyl-carrier protein]. Pimeloyl-[acyl-carrier protein] methyl ester + H2O <=> Pimeloyl-[acyl-carrier protein] + Methanol (R09725, EC 3.1.1.85). Catalysed by pimeloyl-[acyl-carrier protein] methyl ester esterase: A6J81_18860.

Riboflavin biosynthesis, plants and bacteria, GTP => riboflavin/FMN/FAD (module M00125, complete in this genome):
1) GTP <=> 2,5-Diamino-6-(5-phospho-D-ribosylamino)pyrimidin-4(3H)-one. GTP + 4 H2O <=> Formate + 2,5-Diamino-6-(5-phospho-D-ribosylamino)pyrimidin-4(3H)-one + 2 Orthophosphate (R00425, EC 3.5.4.25). Catalysed by GTP cyclohydrolase II: ribA (A6J81_05290).
2) 2,5-Diamino-6-(5-phospho-D-ribosylamino)pyrimidin-4(3H)-one <=> 5-Amino-6-(5'-phosphoribosylamino)uracil. 2,5-Diamino-6-(5-phospho-D-ribosylamino)pyrimidin-4(3H)-one + H2O <=> 5-Amino-6-(5'-phosphoribosylamino)uracil + Ammonia (R03459, EC 3.5.4.26). Catalysed by diaminohydroxyphosphoribosylaminopyrimidine deaminase / 5-amino-6-(5-phosphoribosylamino)uracil reductase: A6J81_11150.
3) 5-Amino-6-(5'-phosphoribosylamino)uracil <=> 5-Amino-6-(5'-phospho-D-ribitylamino)uracil. 5-Amino-6-(5'-phospho-D-ribitylamino)uracil + NADP+ <=> 5-Amino-6-(5'-phosphoribosylamino)uracil + NADPH + H+ (R03458, EC 1.1.1.193). Catalysed by diaminohydroxyphosphoribosylaminopyrimidine deaminase / 5-amino-6-(5-phosphoribosylamino)uracil reductase: A6J81_11150.
4) 5-Amino-6-(5'-phospho-D-ribitylamino)uracil <=> 5-Amino-6-(1-D-ribitylamino)uracil. 5-Amino-6-(5'-phospho-D-ribitylamino)uracil + H2O <=> 5-Amino-6-(1-D-ribitylamino)uracil + Orthophosphate (R07280, EC 3.1.3.104). Catalysed by FMN hydrolase / 5-amino-6-(5-phospho-D-ribitylamino)uracil phosphatase: A6J81_08750; FMN hydrolase / 5-amino-6-(5-phospho-D-ribitylamino)uracil phosphatase: A6J81_16730.
5) New starting compound: D-Ribulose 5-phosphate <=> L-3,4-Dihydroxybutan-2-one 4-phosphate. D-Ribulose 5-phosphate <=> L-3,4-Dihydroxybutan-2-one 4-phosphate + Formate (R07281, EC 4.1.99.12). Catalysed by 3,4-dihydroxy 2-butanone 4-phosphate synthase: ribB (A6J81_20770).
6) 5-Amino-6-(1-D-ribitylamino)uracil + L-3,4-Dihydroxybutan-2-one 4-phosphate <=> 6,7-Dimethyl-8-(D-ribityl)lumazine. 5-Amino-6-(1-D-ribitylamino)uracil + L-3,4-Dihydroxybutan-2-one 4-phosphate <=> 6,7-Dimethyl-8-(D-ribityl)lumazine + 2 H2O + Orthophosphate (R04457, EC 2.5.1.78). Catalysed by 6,7-dimethyl-8-ribityllumazine synthase: A6J81_11145.
